Valine, leucine, and isoleucine metabolism in Staphylococcus epidermidis VCU045
Subsystem of AGORA2 Staphylococcus epidermidis VCU045, a genome-scale metabolic model of Staphylococcus epidermidis VCU045, version 2.01. It holds 37 reactions and 32 genes.

- 2-methylbutanoyl-CoA(4-) + dihydrolipoamide <-> S-(2-Methylbutanoyl)-dihydrolipoamide + CoA in the cytosol. (S)-2-methylbutanoyl-CoA:enzyme N6-(dihydrolipoyl)lysine S-(2-methylbutanoyl)transferase (EC 2.3.1.168), encoded by SEVCU045_RS04250.
- dihydrolipoamide + Isovaleryl-CoA <-> S-(2-Methylbutanoyl)-dihydrolipoamide + CoA in the cytosol. 3-methylbutanoyl-CoA:enzyme N6-(dihydrolipoyl)lysine (EC 2.3.1.168), encoded by SEVCU045_RS04250.
- 2-Methyl-1-hydroxybutyl-TPP + lipoamide <-> S-(2-Methylbutanoyl)-dihydrolipoamide + Thiamine diphosphate in the cytosol. LPAMMBT2 (EC 1.2.4.4), encoded by SEVCU045_RS04245 and SEVCU045_RS04240.
- 3-methyl-2-oxobutanoate + H+ + Thiamine diphosphate -> 2-Methyl-1-hydroxypropyl-TPP + CO2 in the cytosol. Branched-chain alpha-keto acid dehydrogenase, E1 component, beta subunit (EC 1.2.4.4), encoded by SEVCU045_RS04245 and SEVCU045_RS04240.
- 2-Methyl-1-hydroxypropyl-TPP + lipoamide <-> S-(2-Methylpropanoyl)-dihydrolipoamide + Thiamine diphosphate in the cytosol. LPAMMPT (EC 1.2.4.4), encoded by SEVCU045_RS04240 and SEVCU045_RS04245.
- dihydrolipoamide + isobutyryl-CoA(4-) <-> S-(2-Methylpropanoyl)-dihydrolipoamide + CoA in the cytosol. 2-methylpropanoyl-coa[c]:enzyme N6-(dihydrolipoyl)lysine (EC 2.3.1.168), encoded by SEVCU045_RS04250.
- 3-methyl-2-oxopentanoate + H+ + Thiamine diphosphate -> 2-Methyl-1-hydroxybutyl-TPP + CO2 in the cytosol. 3 methyl 2 oxopentanoate decarboxylase (EC 1.2.4.4), encoded by SEVCU045_RS04245 and SEVCU045_RS04240.
- 4-methyl-2-oxopentanoate + H+ + Thiamine diphosphate -> 3-Methyl-1-hydroxybutyl-TPP + CO2 in the cytosol. 4-methyl-2-oxopentanoate decarboxylase (EC 1.2.4.4), encoded by SEVCU045_RS04245 and SEVCU045_RS04240.
- 3-Methyl-1-hydroxybutyl-TPP + lipoamide <-> S-(3-Methylbutanoyl)-dihydrolipoamide + Thiamine diphosphate in the cytosol. LPAMMBT (EC 1.2.4.4), encoded by SEVCU045_RS04240 and SEVCU045_RS04245.
- 2-Oxobutanoate + Hydroxy ethyl Thiamin diphosphate <-> (S)-2-Aceto-2-hydroxybutanoate + Thiamine diphosphate in the cytosol. (S)-2-Aceto-2-hydroxybutanoate pyruvate-lyase (carboxylating) (EC 2.2.1.6), encoded by 904321.3.723_7.peg or 904321.3.724_6.peg.
- (S)-2-Aceto-2-hydroxybutanoate <-> (R)-3-Hydroxy-3-methyl-2-oxopentanoate in the cytosol. (S)-2-Aceto-2-hydroxybutanoate isomerase (EC 1.1.1.86, 5.4.99.3), encoded by (WP_002457057.1 or SEVCU045_RS07935) or (SEVCU045_RS07935 or WP_002457057.1).
- (R)-2,3-Dihydroxy-3-methylpentanoate + NADP+ <-> (R)-3-Hydroxy-3-methyl-2-oxopentanoate + H+ + NADPH in the cytosol. (R)-2,3-Dihydroxy-3-methylpentanoate:NADP+ oxidoreductase (EC 1.1.1.86), encoded by (SEVCU045_RS07935 or WP_002457057.1) or (SEVCU045_RS07935 or WP_002457057.1).
- (S)-2-Aceto-2-hydroxybutanoate + H+ + NADPH <-> (R)-2,3-Dihydroxy-3-methylpentanoate + NADP+ in the cytosol. ketol-acid reductoisomerase (2-Acetolactate) (EC 1.1.1.86), encoded by 904321.3.722.peg.
- (R)-2,3-Dihydroxy-3-methylpentanoate -> 3-methyl-2-oxopentanoate + H2O in the cytosol. Dihydroxy-acid dehydratase (2,3-dihydroxy-3-methylpentanoate) (EC 4.2.1.9), encoded by 904321.3.725.peg.
- 2-Oxoglutarate + L-isoleucine <-> 3-methyl-2-oxopentanoate + L-glutamate in the cytosol. Isoleucine Transaminase (EC 2.6.1.42), encoded by 904321.3.344_18.peg.
- 2-Oxoglutarate + L-leucine <-> 4-methyl-2-oxopentanoate + L-glutamate in the cytosol. Leucine Transaminase (EC 2.6.1.42, 2.6.1.6, 2.6.1.67), encoded by 904321.3.344_18.peg.
- 2-Oxoglutarate + L-valine <-> 3-methyl-2-oxobutanoate + L-glutamate in the cytosol. Valine Transaminase (EC 2.6.1.42, 2.6.1.6), encoded by 904321.3.344_18.peg.
- 3-Carboxy-3-hydroxy-4-methylpentanoate + CoA + H+ <-> 3-methyl-2-oxobutanoate + Acetyl-CoA + H2O in the cytosol. 3-methyl-2-oxobutanoate synthase (EC 2.3.3.13, 4.1.3.12), encoded by 904321.3.721.peg.
- H+ + Pyruvate + Thiamine diphosphate -> CO2 + Hydroxy ethyl Thiamin diphosphate in the cytosol. pyruvatethiamin diphosphate acetaldehydetransferase (EC 2.2.1.6), encoded by (SEVCU045_RS11265 or EQW00_RS01655) or (SEVCU045_RS07930 and SEVCU045_RS07925) or SEVCU045_RS03350 or (SEVCU045_RS04885 and SEVCU045_RS04880) or (EQW00_RS04440 or alsS) or (EQW00_RS01655 or SEVCU045_RS11265).
- (S)-2-Acetolactate + Thiamine diphosphate <-> Hydroxy ethyl Thiamin diphosphate + Pyruvate in the cytosol. 2-Acetolactate pyruvate-lyase (carboxylating) (EC 2.2.1.6), encoded by 904321.3.723_7.peg or 904321.3.724_6.peg.
- H+ + 2 Pyruvate -> (S)-2-Acetolactate + CO2 in the cytosol. acetolactate synthase (EC 2.2.1.6), encoded by alsS or EQW00_RS04440.
- (S)-2-Acetolactate <-> 2-Oxo-3-hydroxyisovalerate in the cytosol. (S)-2-Acetolactate isomerase (EC 5.4.99.3, 1.1.1.86), encoded by 904321.3.722.peg.
- (R)-2,3-Dihydroxy-3-methylbutanoate + NADP+ <-> 2-Oxo-3-hydroxyisovalerate + H+ + NADPH in the cytosol. ketol-acid reductoisomerase (2,3-dihydroxy-3-methylbutanoate) (EC 1.1.1.86), encoded by 904321.3.722.peg.
- (R)-2,3-Dihydroxy-3-methylbutanoate + NADP+ <-> (S)-2-Acetolactate + H+ + NADPH in the cytosol. ketol-acid reductoisomerase (2,3-dihydroxy-3-methylbutanoate) (EC 1.1.1.86), encoded by 904321.3.722.peg.
- S-Acetyldihydrolipoamide + Thiamine diphosphate -> Hydroxy ethyl Thiamin diphosphate + lipoamide in the cytosol. Lipoamide synthase (EC 1.2.4.1), encoded by SEVCU045_RS04880 and SEVCU045_RS04885.
- 2 2-methylbutanoyl-CoA(4-) + O2 -> 2 2-methylcrotonoyl-CoA(4-) + 2 H2O in the cytosol. (S)-2-methylbutanoyl-CoA:oxygen 2,3-oxidoreductase (EC 1.3.8.1), encoded by SEVCU045_RS08260.
- 2 isobutyryl-CoA(4-) + O2 -> 2 2-Methylprop-2-enoyl-CoA + 2 H2O in the cytosol. acyl-CoA dehydrogenase (Isobutiryl-CoA) (EC 1.3.8.1), encoded by SEVCU045_RS08260.
- L-leucine <-> (3R)-beta-Leucine in the cytosol. (2S)-alpha-Leucine 2,3-aminomutase, encoded by SEVCU045_RS05125.
- (R)-2,3-Dihydroxy-3-methylbutanoate -> 3-methyl-2-oxobutanoate + H2O in the cytosol. dihydroxy-acid dehydratase (2,3-dihydroxy-3-methylbutanoate) (EC 4.2.1.9), encoded by 904321.3.725.peg.
- 3-hydroxy-2-methylpropanoate + NAD+ -> 2-methyl-3-oxopropanoate + H+ + NADH in the cytosol. 3 hydroxyisobutyrate dehydrogenase (EC 1.1.1.31), encoded by EQW00_RS03020 or SEVCU045_RS03540 or SEVCU045_RS05520.
- D-erythro-3-Methylmalate + NAD+ -> 2-Oxobutanoate + CO2 + NADH in the cytosol. (2R,3S)-3-methylmalate:NAD+ oxidoreductase, encoded by 904321.3.720.peg.
- 3-Carboxy-2-hydroxy-4-methylpentanoate + NAD+ <-> 3-Carboxy-4-methyl-2-oxopentanoate + H+ + NADH in the cytosol. 3-isopropylmalate dehydrogenase (EC 1.1.1.85), encoded by 904321.3.720.peg.
- 3-Carboxy-4-methyl-2-oxopentanoate + H+ -> 4-methyl-2-oxopentanoate + CO2 in the cytosol. 2-Oxo-4-methyl-3-carboxypentanoate decarboxylation (EC 1.1.1.85), no gene assigned.
- 3-Carboxy-2-hydroxy-4-methylpentanoate <-> 2-Isopropylmaleate + H2O in the cytosol. 3-isopropylmalate dehydratase (EC 4.2.1.33), encoded by 904321.3.718_16.peg or 904321.3.719_15.peg.
- 2-Isopropylmaleate + H2O <-> 3-Carboxy-3-hydroxy-4-methylpentanoate in the cytosol. 2-isopropylmalate hydratase (EC 4.2.1.33), encoded by 904321.3.718_16.peg or 904321.3.719_15.peg.
- 2-methylacetoacetyl-CoA(4-) + CoA -> Acetyl-CoA + Propanoyl-CoA in the cytosol. 2-Methylacetyl-CoA thiolase (EC 2.3.1.16), encoded by SEVCU045_RS06395 or SEVCU045_RS07985.
- H+ + L-valine <-> CO2 + Isobutylamine in the cytosol. L-Valine carboxy-lyase, encoded by EQW00_RS11505 or SEVCU045_RS09880.

Genes: SEVCU045_RS07935, WP_002457057.1, SEVCU045_RS04250, SEVCU045_RS04245, SEVCU045_RS04240, 904321.3.721.peg, 904321.3.723_7.peg, 904321.3.724_6.peg, alsS, EQW00_RS04440, SEVCU045_RS11265, EQW00_RS01655, SEVCU045_RS07930, SEVCU045_RS07925, SEVCU045_RS03350, SEVCU045_RS04885, SEVCU045_RS04880, SEVCU045_RS08260, 904321.3.722.peg, SEVCU045_RS05125, 904321.3.725.peg, EQW00_RS03020, SEVCU045_RS03540, SEVCU045_RS05520, 904321.3.344_18.peg, 904321.3.720.peg, 904321.3.718_16.peg, 904321.3.719_15.peg, SEVCU045_RS06395, SEVCU045_RS07985, EQW00_RS11505, SEVCU045_RS09880